Pathway: Glycolysis / Gluconeogenesis - Chryseobacterium sp. JV274
KEGG pathway chrj00010
Organism: Chryseobacterium sp. JV274 (Prokaryotes > Bacteria > Bacteroidota > Chryseobacterium)
Derived from the reference map by orthology, which does not show that the pathway is active here.
Class: Metabolism > Carbohydrate metabolism

Glycolysis (Embden-Meyerhof pathway), glucose => pyruvate (module M00001, complete in this genome)
Step 1: alpha-D-Glucose => alpha-D-Glucose 6-phosphate. ATP + alpha-D-Glucose <=> ADP + alpha-D-Glucose 6-phosphate (R01786, EC 2.7.1.2). Catalysed by glucokinase: CHRYMOREF3P_4290; glucokinase: CHRYMOREF3P_2774.
Step 2: alpha-D-Glucose 6-phosphate <=> D-Fructose 6-phosphate (R13199, EC 5.3.1.9). Catalysed by glucose-6-phosphate isomerase: pgi (CHRYMOREF3P_2653).
Step 3: D-Fructose 6-phosphate => D-Fructose 1,6-bisphosphate. ATP + D-Fructose 6-phosphate <=> ADP + D-Fructose 1,6-bisphosphate (R00756, EC 2.7.1.11). Catalysed by 6-phosphofructokinase 1: pfkA (CHRYMOREF3P_2159); 6-phosphofructokinase 2: pfkB (CHRYMOREF3P_0122).
Step 4: D-Fructose 1,6-bisphosphate <=> Glycerone phosphate + D-Glyceraldehyde 3-phosphate (R01068, EC 4.1.2.13). Catalysed by fructose-bisphosphate aldolase, class II: fbaA (CHRYMOREF3P_2939).
Step 5: Glycerone phosphate <=> D-Glyceraldehyde 3-phosphate. D-Glyceraldehyde 3-phosphate <=> Glycerone phosphate (R01015, EC 5.3.1.1). Catalysed by triosephosphate isomerase (TIM): tpiA (CHRYMOREF3P_4324).
Step 6: D-Glyceraldehyde 3-phosphate <=> 3-Phospho-D-glyceroyl phosphate. D-Glyceraldehyde 3-phosphate + Orthophosphate + NAD+ <=> 3-Phospho-D-glyceroyl phosphate + NADH + H+ (R01061, EC 1.2.1.12). Catalysed by glyceraldehyde 3-phosphate dehydrogenase (phosphorylating): gapA (CHRYMOREF3P_2160).
Step 7: 3-Phospho-D-glyceroyl phosphate <=> 3-Phospho-D-glycerate. ATP + 3-Phospho-D-glycerate <=> ADP + 3-Phospho-D-glyceroyl phosphate (R01512, EC 2.7.2.3). Catalysed by phosphoglycerate kinase: pgk (CHRYMOREF3P_2875).
Step 8: 3-Phospho-D-glycerate <=> 2-Phospho-D-glycerate. 2-Phospho-D-glycerate <=> 3-Phospho-D-glycerate (R01518, EC 5.4.2.11, 5.4.2.12). Catalysed by 2,3-bisphosphoglycerate-dependent phosphoglycerate mutase: gpmA (CHRYMOREF3P_0435); 2,3-bisphosphoglycerate-independent phosphoglycerate mutase: gpmI (CHRYMOREF3P_0014).
Step 9: 2-Phospho-D-glycerate <=> Phosphoenolpyruvate. 2-Phospho-D-glycerate <=> Phosphoenolpyruvate + H2O (R00658, EC 4.2.1.11). Catalysed by enolase 1/2/3: eno (CHRYMOREF3P_3381).
Step 10: Phosphoenolpyruvate => Pyruvate. ATP + Pyruvate <=> ADP + Phosphoenolpyruvate (R00200, EC 2.7.1.40). Catalysed by pyruvate kinase: pyk (CHRYMOREF3P_2351).

Gluconeogenesis, oxaloacetate => fructose-6P (module M00003, complete in this genome)
Step 1: Oxaloacetate => Phosphoenolpyruvate. ATP + Oxaloacetate <=> ADP + Phosphoenolpyruvate + CO2 (R00341, EC 4.1.1.49). Catalysed by phosphoenolpyruvate carboxykinase (ATP): pckA (CHRYMOREF3P_0182), pck (CHRYMOREF3P_3264).
Step 2: Phosphoenolpyruvate <=> 2-Phospho-D-glycerate. Reaction R00658 (eno), as in step 9 of module M00001.
Step 3: 2-Phospho-D-glycerate <=> 3-Phospho-D-glycerate. Reaction R01518 (gpmA, gpmI), as in step 8 of module M00001.
Step 4: 3-Phospho-D-glycerate <=> 3-Phospho-D-glyceroyl phosphate. Reaction R01512 (pgk), as in step 7 of module M00001.
Step 5: 3-Phospho-D-glyceroyl phosphate <=> D-Glyceraldehyde 3-phosphate. Reaction R01061 (gapA), as in step 6 of module M00001.
Step 6: D-Glyceraldehyde 3-phosphate <=> Glycerone phosphate. Reaction R01015 (tpiA), as in step 5 of module M00001.
Step 7: Glycerone phosphate + D-Glyceraldehyde 3-phosphate <=> D-Fructose 1,6-bisphosphate. Reaction R01068 (fbaA), as in step 4 of module M00001.
Step 8: D-Fructose 1,6-bisphosphate => D-Fructose 6-phosphate. D-Fructose 1,6-bisphosphate + H2O <=> D-Fructose 6-phosphate + Orthophosphate (R00762, EC 3.1.3.11). Catalysed by fructose-1,6-bisphosphatase I: fbp (CHRYMOREF3P_1676).

Pyruvate oxidation, pyruvate => acetyl-CoA (module M00307, complete in this genome)
Step 1: Pyruvate + Thiamin diphosphate => 2-(alpha-Hydroxyethyl)thiamine diphosphate. Pyruvate + Thiamin diphosphate <=> 2-(alpha-Hydroxyethyl)thiamine diphosphate + CO2 (R00014, EC 1.2.4.1). Catalysed by pyruvate dehydrogenase E1 component subunit alpha: pdhA (CHRYMOREF3P_0043); pyruvate dehydrogenase E1 component subunit beta: CHRYMOREF3P_1990.
Step 2: 2-(alpha-Hydroxyethyl)thiamine diphosphate + Enzyme N6-(lipoyl)lysine <=> [Dihydrolipoyllysine-residue acetyltransferase] S-acetyldihydrolipoyllysine + Thiamin diphosphate (R03270, EC 1.2.4.1). Catalysed by pyruvate dehydrogenase E1 component subunit alpha: pdhA; pyruvate dehydrogenase E1 component subunit beta: CHRYMOREF3P_1990.
Step 3: [Dihydrolipoyllysine-residue acetyltransferase] S-acetyldihydrolipoyllysine <=> Acetyl-CoA + Enzyme N6-(dihydrolipoyl)lysine. Acetyl-CoA + Enzyme N6-(dihydrolipoyl)lysine <=> CoA + [Dihydrolipoyllysine-residue acetyltransferase] S-acetyldihydrolipoyllysine (R02569, EC 2.3.1.12). Catalysed by pyruvate dehydrogenase E2 component (dihydrolipoyllysine-residue acetyltransferase): CHRYMOREF3P_0044.
  Alternative to steps 1-3: Pyruvate => Acetyl-CoA. Pyruvate + CoA + NAD+ <=> Acetyl-CoA + CO2 + NADH + H+ (R00209, EC 1.2.1.104). Catalysed by pyruvate dehydrogenase E1 component subunit alpha: pdhA; pyruvate dehydrogenase E1 component subunit beta: CHRYMOREF3P_1990; dihydrolipoyl dehydrogenase: CHRYMOREF3P_0806, lpdA (CHRYMOREF3P_1307); pyruvate dehydrogenase E2 component (dihydrolipoyllysine-residue acetyltransferase): CHRYMOREF3P_0044.
Step 4: Enzyme N6-(dihydrolipoyl)lysine <=> Enzyme N6-(lipoyl)lysine. Enzyme N6-(dihydrolipoyl)lysine + NAD+ <=> Enzyme N6-(lipoyl)lysine + NADH + H+ (R07618, EC 1.8.1.4). Catalysed by dihydrolipoyl dehydrogenase: CHRYMOREF3P_0806, lpdA.

Further reactions
  beta-D-Glucose => beta-D-Glucose 6-phosphate. ATP + beta-D-Glucose <=> ADP + beta-D-Glucose 6-phosphate (R01600, EC 2.7.1.2). Catalysed by glucokinase: CHRYMOREF3P_4290; glucokinase: CHRYMOREF3P_2774.
  alpha-D-Glucose 6-phosphate <=> beta-D-Glucose 6-phosphate (R02739, EC 5.3.1.9). Catalysed by glucose-6-phosphate isomerase: pgi.
  alpha-D-Glucose 6-phosphate <=> beta-D-Fructose 6-phosphate (R02740, EC 5.3.1.9). Catalysed by glucose-6-phosphate isomerase: pgi.
  D-Glyceraldehyde 3-phosphate => 3-Phospho-D-glycerate. D-Glyceraldehyde 3-phosphate + NADP+ + H2O <=> 3-Phospho-D-glycerate + NADPH + H+ (R01058, EC 1.2.1.9). Catalysed by glyceraldehyde-3-phosphate dehydrogenase (NADP+): gapN (CHRYMOREF3P_1040).
  Acetate => Acetyl-CoA. ATP + Acetate + CoA <=> AMP + Diphosphate + Acetyl-CoA (R00235, EC 6.2.1.1). Catalysed by acetyl-CoA synthetase: acs (CHRYMOREF3P_4623).
  Acetaldehyde <=> Acetate. Acetaldehyde + NAD+ + H2O <=> Acetate + NADH + H+ (R00710, EC 1.2.1.3). Catalysed by aldehyde dehydrogenase (NAD+): aldH (CHRYMOREF3P_0745), mdlD (CHRYMOREF3P_1489), ald (CHRYMOREF3P_4856).
  Acetaldehyde <=> Acetate. Acetaldehyde + NADP+ + H2O <=> Acetate + NADPH + H+ (R00711, EC 1.2.1.-). Catalysed by aldehyde dehydrogenase: aldB (CHRYMOREF3P_1714).
  Ethanol <=> Acetaldehyde. Ethanol + NADP+ <=> Acetaldehyde + NADPH + H+ (R00746, EC 1.1.1.2). Catalysed by alcohol dehydrogenase (NADP+): yahK (CHRYMOREF3P_2285).
  Ethanol <=> Acetaldehyde. Ethanol + NAD+ <=> Acetaldehyde + NADH + H+ (R00754, EC 1.1.1.1). Catalysed by alcohol dehydrogenase, propanol-preferring: adhA (CHRYMOREF3P_1713).
  D-Glucose 1-phosphate <=> alpha-D-Glucose 6-phosphate (R00959, EC 5.4.2.2). Catalysed by phosphoglucomutase: pgcA (CHRYMOREF3P_0664).

Modules complete in this genome
  Glycolysis, core module involving three-carbon compounds (M00002)
  Gluconeogenesis, oxaloacetate => fructose-6P (M00003)
  Glycolysis (Embden-Meyerhof pathway), glucose => pyruvate (M00001)
  Pyruvate oxidation, pyruvate => acetyl-CoA (M00307)
